One subsystem of Path2Models BMID000000141589, a genome-scale metabolic model of Bartonella clarridgeiae (strain CIP 104772 / 73): 1 reaction.
The model assigns no subsystems; reactions are grouped by the KEGG pathway of their KEGG reaction, so a group may be only a fragment of its pathway. Arrows are two-way because the pipeline did not curate directions.

1. acetaldehyde:NAD+ oxidoreductase (CoA-acetylating), EC 1.2.1.10
   H(+) + NADH(2-) + acetyl-CoA(4-) <-> CoA + acetaldehyde + NAD(+)  (intracellular)
   KEGG R00228

Subsystem: Xylene degradation